Fructose and mannose metabolism in an organism or community that the file does not name
Subsystem of Model Exported from COBRA Toolbox (emilpaulitz/PCM), a genome-scale metabolic model of an organism or community that the file does not name. It holds 12 reactions and 29 genes.

reaction | equation | compartment | EC | gene rule | PMID
R01015: D-glyceraldehyde-3-phosphate aldose-ketose-isomerase | Glyceraldehyde 3-phosphate ⇌ Dihydroxyacetone phosphate | chloroplast | 5.3.1.1 | HYC85_009552 or HYC85_029508 | -
R02568: D-fructose 1-phosphate D-glyceraldehyde-3-phosphate-lyase | D-Fructose 1-phosphate ⇌ 2 H+, proton + Dihydroxyacetone phosphate + D-Glyceraldehyde | chloroplast | 4.1.2.13 | lcl_JACBKZ010000007.1_prot_KAF5945205.1_240 or lcl_JACBKZ010000007.1_prot_KAF5945539.1_574 or lcl_JACBKZ010000010.1_prot_KAF5940358.1_576 | -
R00756: ATP:D-fructose-6-phosphate 1-phosphotransferase | Adenosine 5-triphosphate + H+, proton + D-Fructose 6-phosphate → Adenosine 5-diphosphate + Fructose 1,6-bisphosphate | chloroplast | 2.7.1.11 | HYC85_000984 or HYC85_017407 or lcl_JACBKZ010000001.1_prot_KAF5959775.1_859 | -
R00760: ATP:D-fructose 6-phosphotransferase | Adenosine 5-triphosphate + H+, proton + D-Fructose → Adenosine 5-diphosphate + D-Fructose 6-phosphate | chloroplast | 2.7.1.1, 2.7.1.4 | HYC85_008857 or lcl_JACBKZ010000001.1_prot_KAF5959236.1_320 or lcl_JACBKZ010000006.1_prot_KAF5948407.1_1251 | -
R13202: ATP:D-fructose-6-phosphate 2-phosphotransferase | Adenosine 5-triphosphate + H+, proton + D-Fructose 6-phosphate → Adenosine 5-diphosphate + beta-D-Fructose 2,6-bisphosphate | chloroplast | 2.7.1.105 | Potri.014G145900 or Potri.005G037900 or Potri.001G279100 or Potri.009G073800 | -
R05692: GDP-L-fucose:NADP+ 4-oxidoreductase (3,5-epimerizing) | NADPH + H+, proton + GDP-4-dehydro-6-deoxy-D-mannose → NADP+ + GDP-L-fucose | chloroplast | 1.1.1.271 | lcl_JACBKZ010000004.1_prot_KAF5951856.1_736 | -
R03161: ATP:L-fucose 1-phosphotransferase | Adenosine 5-triphosphate + H+, proton + L-Fucose → Adenosine 5-diphosphate + L-Fucose 1-phosphate | chloroplast | 2.7.1.52 | Potri.002G174800 or Potri.014G101400 | -
R00883: GDP:D-mannose-1-phosphate guanylyltransferase | Guanosine diphosphate + H+, proton + D-Mannose 1-phosphate → Orthophosphate + GDP-mannose | chloroplast | 2.7.7.22 | Potri.008G060100 or Potri.010G198800 or Potri.008G006700 or Potri.006G090300 or Potri.001G355600 or Potri.011G087200 or Potri.017G126100 | -
R00888: GDP-alpha-D-mannose 4,6-hydro-lyase (GDP-4-dehydro-alpha-D-rhamnose-forming); | GDP-mannose → H2O, water + GDP-4-dehydro-6-deoxy-D-mannose | chloroplast | 4.2.1.47 | Potri.005G116200 or Potri.007G013900 | -
R00772: D-mannose-6-phosphate aldose-ketose-isomerase | 2 H+, proton + D-Mannose 6-phosphate → D-Fructose 6-phosphate | chloroplast | 5.3.1.8 | Potri.004G099100 or Potri.017G115500 | -
R01326: ATP:D-mannose 6-phosphotransferase | Adenosine 5-triphosphate + D-Mannose → Adenosine 5-diphosphate + H+, proton + D-Mannose 6-phosphate | chloroplast | 2.7.1.1 | HYC85_008857 | -
R01787: D-glucitol:NADP+ 1-oxidoreductase | NADP+ + D-Sorbitol → NADPH + H+, proton + alpha-D-Glucose | chloroplast | 1.1.1.21 | unknown gene | -

Genes: HYC85_000984, HYC85_017407, lcl_JACBKZ010000001.1_prot_KAF5959775.1_859, HYC85_009552, HYC85_029508, lcl_JACBKZ010000007.1_prot_KAF5945205.1_240, lcl_JACBKZ010000007.1_prot_KAF5945539.1_574, lcl_JACBKZ010000010.1_prot_KAF5940358.1_576, HYC85_008857, lcl_JACBKZ010000001.1_prot_KAF5959236.1_320, lcl_JACBKZ010000006.1_prot_KAF5948407.1_1251, lcl_JACBKZ010000004.1_prot_KAF5951856.1_736, Potri.002G174800, Potri.014G101400, Potri.005G116200, Potri.007G013900, Potri.008G060100, Potri.010G198800, Potri.008G006700, Potri.006G090300, Potri.001G355600, Potri.011G087200, Potri.017G126100, Potri.014G145900, Potri.005G037900, Potri.001G279100, Potri.009G073800, Potri.004G099100, Potri.017G115500